Ubiquinone and other terpenoid-quinone biosynthesis in Saccharomyces cerevisiae S288C
Subsystem of The Consensus Genome-Scale Metabolic Model of Yeast (SysBioChalmers/yeast-GEM), a genome-scale metabolic model of Saccharomyces cerevisiae S288C. It holds 12 reactions and 12 genes.

1. 3-hexaprenyl-4,5-dihydroxybenzoate hydroxylase (r_0043)
   3-hexaprenyl-4-hydroxybenzoic acid + 0.5 oxygen → 3-hexaprenyl-4,5-dihydroxybenzoic acid  (cytoplasm)
   Genes: YAH1 or ARH1
   Evidence: PMID 15792955

2. 4-hydroxybenzoate formation (r_0070)
   4-hydroxybenzoyl-CoA + H2O → 4-hydroxybenzoate + CoA + H+  (mitochondrion)
   Evidence: PMID 11583838

3. hydroxybenzoate octaprenyltransferase (r_0555), EC 2.5.1.39
   4-hydroxybenzoate + hexaprenyl diphosphate → 3-hexaprenyl-4-hydroxybenzoic acid + diphosphate  (mitochondrion)
   Genes: COQ2

4. geranylgeranyltranstransferase (r_0461)
   geranylgeranyl diphosphate + isopentenyl diphosphate → diphosphate + pentaprenyl diphosphate  (cytoplasm)
   Evidence: PMID 15792955

5. S-adenosyl-L-methionine:3-hexaprenyl-4,5-dihydroxylate O-methyltransferase (r_0985), EC 1.14.13.-, 2.1.1.114, 2.1.1.201, 2.1.1.64, 2.7.-.-
   3-hexaprenyl-4,5-dihydroxybenzoic acid + S-adenosyl-L-methionine → 3-hexaprenyl-4-hydroxy-5-methoxybenzoic acid + H+ + S-adenosyl-L-homocysteine  (mitochondrion)
   Genes: COQ4 and COQ6 and COQ9 and COQ5 and COQ3 and CAT5
   Evidence: PMID 15792955

6. 3-hexaprenyl-4-hydroxy-5-methoxybenzoate decarboxylase (r_0044)
   3-hexaprenyl-4-hydroxy-5-methoxybenzoic acid + H+ → 2-hexaprenyl-6-methoxyphenol + CO2  (mitochondrion)
   Genes: PAD1 and FDC1
   Evidence: PMID 15792955

7. 2-hexaprenyl-6-methoxyphenol monooxygenase (r_0022), EC 1.14.13.-, 2.1.1.114, 2.1.1.201, 2.1.1.64, 2.7.-.-
   2-hexaprenyl-6-methoxyphenol + oxygen → 2-hexaprenyl-6-methoxy-1,4-benzoquinone + H2O  (mitochondrion)
   Genes: COQ4 and COQ6 and COQ9 and COQ5 and COQ3 and CAT5
   Evidence: PMID 15792955

8. 2-hexaprenyl-6-methoxy-1,4-benzoquinone methyltransferase (r_0021), EC 1.14.13.-, 2.1.1.114, 2.1.1.201, 2.1.1.64, 2.7.-.-
   2-hexaprenyl-6-methoxy-1,4-benzoquinone + S-adenosyl-L-methionine → 2-hexaprenyl-6-methoxy-3-methyl-1,4-benzoquinone + H+ + S-adenosyl-L-homocysteine  (mitochondrion)
   Genes: COQ4 and COQ6 and COQ9 and COQ5 and COQ3 and CAT5
   Evidence: PMID 15792955

9. quinone oxidoreductase (r_0963), EC 1.14.13.-, 2.1.1.114, 2.1.1.201, 2.1.1.64, 2.7.-.-
   2-hexaprenyl-6-methoxy-3-methyl-1,4-benzoquinone + H+ + NADH + oxygen → 2-hexaprenyl-5-hydroxy-6-methoxy-3-methyl-1,4-benzoquinone + H2O + NAD  (mitochondrion)
   Genes: COQ4 and COQ6 and COQ9 and COQ5 and COQ3 and CAT5

10. hexaprenyldihydroxybenzoate methyltransferase (r_0532), EC 1.14.13.-, 2.1.1.114, 2.1.1.201, 2.1.1.64, 2.7.-.-
   2-hexaprenyl-5-hydroxy-6-methoxy-3-methyl-1,4-benzoquinone + H+ + S-adenosyl-L-methionine → S-adenosyl-L-homocysteine + ubiquinol-6  (mitochondrion)
   Genes: COQ4 and COQ6 and COQ9 and COQ5 and COQ3 and CAT5

11. chorismate pyruvate lyase (r_1685)
   chorismate → 4-hydroxybenzoate + pyruvate  (cytoplasm)

12. NADPH2:quinone oxidoreductase (r_4158), EC 1.6.5.5
   H+ + NADPH + 2 quinone ⇌ NADP(+) + 2 1,4-benzosemiquinone  (cytoplasm)
   Genes: ZTA1
   Note: added after new annotation (PR #142)

Genes: COQ4, COQ6, COQ9, COQ5, COQ3, CAT5, YAH1, ARH1, PAD1, FDC1, COQ2, ZTA1